# Metabolic pathways - Streptomyces sp. Go40/10 (part 3 of 6)
KEGG pathway stgo01100
Organism: Streptomyces sp. Go40/10 (Prokaryotes > Bacteria > Actinomycetota > Streptomyces)
Genes are placed on KEGG's reference pathway by orthology. The organism may not use every step.
Only part of this genome's gene assignments is listed here.

Phenylacetate degradation, phenylaxetate => acetyl-CoA/succinyl-CoA (module M00878, partly present)
5. 3-Oxo-5,6-dehydrosuberyl-CoA semialdehyde <=> 3-Oxo-5,6-dehydrosuberyl-CoA. Reaction R09820.
6. 3-Oxo-5,6-dehydrosuberyl-CoA <=> 5-Carboxy-2-pentenoyl-CoA. 3-Oxo-5,6-dehydrosuberyl-CoA + CoA <=> 5-Carboxy-2-pentenoyl-CoA + Acetyl-CoA (R09839, EC 2.3.1.223). Catalysed by 2-(1,2-epoxy-1,2-dihydrophenyl)acetyl-CoA isomerase: KBP30_23200.
7. 5-Carboxy-2-pentenoyl-CoA <=> (3S)-3-Hydroxyadipyl-CoA. 5-Carboxy-2-pentenoyl-CoA + H2O <=> (3S)-3-Hydroxyadipyl-CoA (R06942, EC 4.2.1.17). Catalysed by enoyl-CoA hydratase: KBP30_13680; 3-hydroxyacyl-CoA dehydrogenase / enoyl-CoA hydratase / 3-hydroxybutyryl-CoA epimerase: KBP30_07695.
8. (3S)-3-Hydroxyadipyl-CoA <=> 3-Oxoadipyl-CoA. (3S)-3-Hydroxyadipyl-CoA + NAD+ <=> 3-Oxoadipyl-CoA + NADH + H+ (R06941, EC 1.1.1.157, 1.1.1.35). Catalysed by 3-hydroxybutyryl-CoA dehydrogenase: KBP30_08545, KBP30_14045, KBP30_21400, KBP30_32225; 3-hydroxyacyl-CoA dehydrogenase / enoyl-CoA hydratase / 3-hydroxybutyryl-CoA epimerase: KBP30_07695.
9. 3-Oxoadipyl-CoA <=> Succinyl-CoA. Succinyl-CoA + Acetyl-CoA <=> CoA + 3-Oxoadipyl-CoA (R00829, EC 2.3.1.16). Catalysed by acetyl-CoA acyltransferase: KBP30_11020.

Shikimate pathway, phosphoenolpyruvate + erythrose-4P => chorismate (module M00022, partly present)
1. Phosphoenolpyruvate + D-Erythrose 4-phosphate <=> 2-Dehydro-3-deoxy-D-arabino-heptonate 7-phosphate. Phosphoenolpyruvate + D-Erythrose 4-phosphate + H2O <=> 2-Dehydro-3-deoxy-D-arabino-heptonate 7-phosphate + Orthophosphate (R01826, EC 2.5.1.54). Catalysed by 3-deoxy-7-phosphoheptulonate synthase: KBP30_09980, KBP30_28205.
2. 2-Dehydro-3-deoxy-D-arabino-heptonate 7-phosphate <=> 3-Dehydroquinate. 2-Dehydro-3-deoxy-D-arabino-heptonate 7-phosphate <=> 3-Dehydroquinate + Orthophosphate (R03083, EC 4.2.3.4). Catalysed by 3-dehydroquinate synthase: aroB (KBP30_32860).
3. 3-Dehydroquinate <=> 3-Dehydroshikimate. 3-Dehydroquinate <=> 3-Dehydroshikimate + H2O (R03084, EC 4.2.1.10). Catalysed by 3-dehydroquinate dehydratase II: aroQ (KBP30_30025).
4. 3-Dehydroshikimate <=> Shikimate. Reaction R02413.
5. Shikimate <=> Shikimate 3-phosphate. ATP + Shikimate <=> ADP + Shikimate 3-phosphate (R02412, EC 2.7.1.71). Catalysed by shikimate kinase: KBP30_32855.
6. Shikimate 3-phosphate <=> 5-O-(1-Carboxyvinyl)-3-phosphoshikimate. Phosphoenolpyruvate + Shikimate 3-phosphate <=> Orthophosphate + 5-O-(1-Carboxyvinyl)-3-phosphoshikimate (R03460, EC 2.5.1.19). Catalysed by 3-phosphoshikimate 1-carboxyvinyltransferase: aroA (KBP30_15145), aroA (KBP30_25720).
7. 5-O-(1-Carboxyvinyl)-3-phosphoshikimate <=> Chorismate. 5-O-(1-Carboxyvinyl)-3-phosphoshikimate <=> Chorismate + Orthophosphate (R01714, EC 4.2.3.5). Catalysed by chorismate synthase: aroC (KBP30_09970), aroC (KBP30_32850).

Leucine degradation, leucine => acetoacetate + acetyl-CoA (module M00036, partly present)
1. L-Leucine <=> 4-Methyl-2-oxopentanoate. Reaction R01090.
2. 4-Methyl-2-oxopentanoate + Enzyme N6-(lipoyl)lysine => [Dihydrolipoyllysine-residue (2-methylpropanoyl)transferase] S-(3-methylbutanoyl)dihydrolipoyllysine. 4-Methyl-2-oxopentanoate + Thiamin diphosphate <=> 3-Methyl-1-hydroxybutyl-ThPP + CO2 (R07601, EC 1.2.4.4). Catalysed by 2-oxoisovalerate dehydrogenase E1 component subunit alpha: pdhA (KBP30_21415), pdhA (KBP30_21475); 2-oxoisovalerate dehydrogenase E1 component subunit beta: KBP30_21420, KBP30_21480. Then: 3-Methyl-1-hydroxybutyl-ThPP + Enzyme N6-(lipoyl)lysine <=> [Dihydrolipoyllysine-residue (2-methylpropanoyl)transferase] S-(3-methylbutanoyl)dihydrolipoyllysine + Thiamin diphosphate (R07602, EC 1.2.4.4). Catalysed by 2-oxoisovalerate dehydrogenase E1 component subunit alpha: pdhA; 2-oxoisovalerate dehydrogenase E1 component subunit beta: KBP30_21420, KBP30_21480.
3. [Dihydrolipoyllysine-residue (2-methylpropanoyl)transferase] S-(3-methylbutanoyl)dihydrolipoyllysine <=> 3-Methylbutanoyl-CoA + Enzyme N6-(dihydrolipoyl)lysine. 3-Methylbutanoyl-CoA + Enzyme N6-(dihydrolipoyl)lysine <=> CoA + [Dihydrolipoyllysine-residue (2-methylpropanoyl)transferase] S-(3-methylbutanoyl)dihydrolipoyllysine (R04097, EC 2.3.1.168). Catalysed by 2-oxoisovalerate dehydrogenase E2 component (dihydrolipoyl transacylase): KBP30_21425, KBP30_21485.
4. Enzyme N6-(dihydrolipoyl)lysine <=> Enzyme N6-(lipoyl)lysine. Reaction R07618 (lpdA), as in step 6 of module M00009.
5. From the product of step 3: 3-Methylbutanoyl-CoA <=> 3-Methylcrotonyl-CoA. 3-Methylbutanoyl-CoA + FAD <=> 3-Methylcrotonyl-CoA + FADH2 (R04095, EC 1.3.8.7). Catalysed by acyl-CoA dehydrogenase: KBP30_03075.
6. 3-Methylcrotonyl-CoA <=> 3-Methylglutaconyl-CoA. Reaction R04138.
7. 3-Methylglutaconyl-CoA <=> (S)-3-Hydroxy-3-methylglutaryl-CoA. Reaction R02085.
8. (S)-3-Hydroxy-3-methylglutaryl-CoA <=> Acetoacetate. (S)-3-Hydroxy-3-methylglutaryl-CoA <=> Acetyl-CoA + Acetoacetate (R01360, EC 4.1.3.4). Catalysed by hydroxymethylglutaryl-CoA lyase: KBP30_25595.

Heme biosynthesis, plants and bacteria, glutamate => heme (module M00121, partly present)
1. L-Glutamate <=> L-Glutamyl-tRNA(Glu). tRNA(Glu) + L-Glutamate + ATP <=> L-Glutamyl-tRNA(Glu) + Diphosphate + AMP (R05578, EC 6.1.1.17). Catalysed by glutamyl-tRNA synthetase: gltX (KBP30_03385), gltX (KBP30_13155).
2. L-Glutamyl-tRNA(Glu) <=> (S)-4-Amino-5-oxopentanoate. Reaction R04109.
3. (S)-4-Amino-5-oxopentanoate <=> 5-Aminolevulinate. 5-Aminolevulinate <=> (S)-4-Amino-5-oxopentanoate (R02272, EC 5.4.3.8). Catalysed by glutamate-1-semialdehyde 2,1-aminomutase: hemL (KBP30_18235).
4. 5-Aminolevulinate <=> Porphobilinogen. 2 5-Aminolevulinate <=> Porphobilinogen + 2 H2O (R00036, EC 4.2.1.24). Catalysed by porphobilinogen synthase: hemB (KBP30_18480).
5. Porphobilinogen <=> Hydroxymethylbilane. 4 Porphobilinogen + H2O <=> Hydroxymethylbilane + 4 Ammonia (R00084, EC 2.5.1.61). Catalysed by hydroxymethylbilane synthase: hemC (KBP30_18490), hemC (KBP30_37540).
6. Hydroxymethylbilane <=> Uroporphyrinogen III. Reaction R03165.
7. Uroporphyrinogen III <=> Coproporphyrinogen III. Uroporphyrinogen III <=> Coproporphyrinogen III + 4 CO2 (R03197, EC 4.1.1.37). Catalysed by uroporphyrinogen decarboxylase: hemE (KBP30_10995).
8. Coproporphyrinogen III <=> Protoporphyrinogen IX. Reaction R03220 or R06895.
9. Protoporphyrinogen IX <=> Protoporphyrin. Protoporphyrinogen IX + 3 Oxygen <=> Protoporphyrin + 3 Hydrogen peroxide (R03222, EC 1.3.3.4). Catalysed by protoporphyrinogen/coproporphyrinogen III oxidase: hemG (KBP30_10970).
10. Protoporphyrin <=> Heme. Reaction R00310.

Siroheme biosynthesis, glutamyl-tRNA => siroheme (module M00846, partly present)
1. L-Glutamyl-tRNA(Glu) <=> (S)-4-Amino-5-oxopentanoate. Reaction R04109.
2. (S)-4-Amino-5-oxopentanoate <=> 5-Aminolevulinate. Reaction R02272 (hemL), as in step 3 of module M00121.
3. 5-Aminolevulinate <=> Porphobilinogen. Reaction R00036 (hemB), as in step 4 of module M00121.
4. Porphobilinogen <=> Hydroxymethylbilane. Reaction R00084 (hemC), as in step 5 of module M00121.
5. Hydroxymethylbilane <=> Uroporphyrinogen III. Reaction R03165.
6. Uroporphyrinogen III <=> Precorrin 2. 2 S-Adenosyl-L-methionine + Uroporphyrinogen III <=> 2 S-Adenosyl-L-homocysteine + Precorrin 2 (R03194, EC 2.1.1.107). Catalysed by uroporphyrin-III C-methyltransferase / precorrin-2 dehydrogenase / sirohydrochlorin ferrochelatase: cobA (KBP30_32500).
7. Precorrin 2 <=> Sirohydrochlorin. Precorrin 2 + NAD+ <=> Sirohydrochlorin + NADH + H+ (R03947, EC 1.3.1.76). Catalysed by uroporphyrin-III C-methyltransferase / precorrin-2 dehydrogenase / sirohydrochlorin ferrochelatase: cobA.
8. Sirohydrochlorin <=> Siroheme. Siroheme + 2 H+ <=> Fe2+ + Sirohydrochlorin (R02864, EC 4.99.1.4). Catalysed by uroporphyrin-III C-methyltransferase / precorrin-2 dehydrogenase / sirohydrochlorin ferrochelatase: cobA.

Thiamine biosynthesis, prokaryotes, AIR (+ DXP/glycine) => TMP/TPP (module M00895, partly present)
1. Sulfur-carrier protein <=> Adenylyl-[sulfur-carrier protein]. Reaction R07459.
2. Adenylyl-[sulfur-carrier protein] <=> Thiocarboxy-[sulfur-carrier protein]. Reaction R07461.
3. New starting compound: Glycine <=> Iminoglycine. Glycine + Oxygen <=> Iminoglycine + Hydrogen peroxide (R07463, EC 1.4.3.19). Catalysed by glycine oxidase: thiO (KBP30_29175).
4. 1-Deoxy-D-xylulose 5-phosphate + Iminoglycine + Thiocarboxy-[sulfur-carrier protein] <=> 2-[(2R,5Z)-2-Carboxy-4-methylthiazol-5(2H)-ylidene]ethyl phosphate. 1-Deoxy-D-xylulose 5-phosphate + Iminoglycine + Thiocarboxy-[sulfur-carrier protein] <=> 2-[(2R,5Z)-2-Carboxy-4-methylthiazol-5(2H)-ylidene]ethyl phosphate + Sulfur-carrier protein + 2 H2O (R10247, EC 2.8.1.10). Catalysed by thiazole synthase: KBP30_29165.
5. 2-[(2R,5Z)-2-Carboxy-4-methylthiazol-5(2H)-ylidene]ethyl phosphate <=> 2-(2-Carboxy-4-methylthiazol-5-yl)ethyl phosphate. Reaction R09977.
6. New starting compound: Aminoimidazole ribotide <=> 4-Amino-2-methyl-5-(phosphooxymethyl)pyrimidine. Aminoimidazole ribotide + S-Adenosyl-L-methionine <=> 4-Amino-2-methyl-5-(phosphooxymethyl)pyrimidine + 5'-Deoxyadenosine + L-Methionine + Formate + CO (R03472, EC 4.1.99.17). Catalysed by phosphomethylpyrimidine synthase: thiC (KBP30_20600).
7. 4-Amino-2-methyl-5-(phosphooxymethyl)pyrimidine <=> 4-Amino-5-hydroxymethyl-2-methylpyrimidine diphosphate. ATP + 4-Amino-2-methyl-5-(phosphooxymethyl)pyrimidine <=> ADP + 4-Amino-5-hydroxymethyl-2-methylpyrimidine diphosphate (R04509, EC 2.7.4.7). Catalysed by hydroxymethylpyrimidine/phosphomethylpyrimidine kinase: thiD (KBP30_13040).
8. 4-Amino-5-hydroxymethyl-2-methylpyrimidine diphosphate + 2-(2-Carboxy-4-methylthiazol-5-yl)ethyl phosphate <=> Thiamin monophosphate. 4-Amino-5-hydroxymethyl-2-methylpyrimidine diphosphate + 2-(2-Carboxy-4-methylthiazol-5-yl)ethyl phosphate <=> Thiamin monophosphate + Diphosphate + CO2 (R10712, EC 2.5.1.3). Catalysed by thiamine-phosphate pyrophosphorylase: thiE (KBP30_29195).
9. Thiamin monophosphate <=> Thiamin diphosphate. ATP + Thiamin monophosphate <=> ADP + Thiamin diphosphate (R00617, EC 2.7.4.16). Catalysed by thiamine-monophosphate kinase: KBP30_13045.

Methionine biosynthesis, aspartate => homoserine => methionine (module M00017, partly present)
1. L-Aspartate <=> 4-Phospho-L-aspartate. Reaction R00480 (KBP30_22280), as in step 1 of module M00016.
2. 4-Phospho-L-aspartate <=> L-Aspartate 4-semialdehyde. Reaction R02291 (KBP30_26315), as in step 2 of module M00016.
3. L-Aspartate 4-semialdehyde <=> L-Homoserine. Reaction R01773 or R01775.
4. L-Homoserine <=> O-Succinyl-L-homoserine. Reaction R01777.
5. O-Succinyl-L-homoserine <=> L-Cystathionine. O-Succinyl-L-homoserine + L-Cysteine <=> L-Cystathionine + Succinate (R03260, EC 2.5.1.48). Catalysed by cystathionine gamma-synthase: KBP30_16285.
6. From the product of step 3: L-Homoserine <=> O-Phospho-L-homoserine. ATP + L-Homoserine <=> ADP + O-Phospho-L-homoserine (R01771, EC 2.7.1.39). Catalysed by homoserine kinase: thrB (KBP30_14195).
7. O-Phospho-L-homoserine <=> L-Cystathionine. Reaction R13363.
8. L-Cystathionine <=> L-Homocysteine. Reaction R01286.
9. L-Homocysteine <=> L-Methionine. 5-Methyltetrahydrofolate + L-Homocysteine <=> Tetrahydrofolate + L-Methionine (R00946, EC 2.1.1.13). Catalysed by 5-methyltetrahydrofolate--homocysteine methyltransferase: metH (KBP30_31875).

Trehalose biosynthesis, D-glucose-1P => trehalose (module M00565, partly present)
1. D-Glucose 1-phosphate <=> ADP-glucose. ATP + D-Glucose 1-phosphate <=> Diphosphate + ADP-glucose (R00948, EC 2.7.7.27). Catalysed by glucose-1-phosphate adenylyltransferase: glgC (KBP30_06560).
2. ADP-glucose <=> Amylose. Reaction R02421.
3. Amylose <=> Starch (R02110, EC 2.4.1.18). Catalysed by 1,4-alpha-glucan branching enzyme: glgB (KBP30_13770).
4. Starch <=> Maltodextrin. Starch + n H2O <=> (n+1) Maltodextrin (R11261, EC 3.2.1.68). Catalysed by isoamylase: glgX (KBP30_10690), glgX (KBP30_13695), glgX (KBP30_37515).
5. Maltodextrin <=> 1-alpha-D-[(1->4)-alpha-D-Glucosyl](n-1)-alpha-D-glucopyranoside (R01824, EC 5.4.99.15). Catalysed by (1->4)-alpha-D-glucan 1-alpha-D-glucosylmutase: treY (KBP30_10700).
6. 1-alpha-D-[(1->4)-alpha-D-Glucosyl](n-1)-alpha-D-glucopyranoside <=> alpha,alpha-Trehalose. 1-alpha-D-[(1->4)-alpha-D-Glucosyl](n-1)-alpha-D-glucopyranoside + H2O <=> alpha,alpha-Trehalose + Maltodextrin (R11256, EC 3.2.1.141). Catalysed by maltooligosyltrehalose trehalohydrolase: treZ (KBP30_10730).

Pyrimidine degradation, uracil => beta-alanine, thymine => 3-aminoisobutanoate (module M00046, partly present)
1. Uracil <=> 5,6-Dihydrouracil. Reaction R00978 or R00977.
2. 5,6-Dihydrouracil <=> 3-Ureidopropionate. 5,6-Dihydrouracil + H2O <=> 3-Ureidopropionate (R02269, EC 3.5.2.2). Catalysed by dihydropyrimidinase: hydA (KBP30_08770).
3. 3-Ureidopropionate <=> beta-Alanine. 3-Ureidopropionate + H2O <=> beta-Alanine + CO2 + Ammonia (R00905, EC 3.5.1.6). Catalysed by beta-ureidopropionase: KBP30_08775, KBP30_08790; beta-ureidopropionase / N-carbamoyl-L-amino-acid hydrolase: KBP30_24265.
4. New starting compound: Thymine <=> (R)-5,6-Dihydrothymine. Reaction R01415 or R11026.
5. (R)-5,6-Dihydrothymine <=> (R)-3-Ureidoisobutyrate. (R)-5,6-Dihydrothymine + H2O <=> (R)-3-Ureidoisobutyrate (R03055, EC 3.5.2.2). Catalysed by dihydropyrimidinase: hydA.
6. (R)-3-Ureidoisobutyrate <=> (R)-3-Amino-2-methylpropanoate. (R)-3-Ureidoisobutyrate + H2O <=> (R)-3-Amino-2-methylpropanoate + CO2 + Ammonia (R04666, EC 3.5.1.6). Catalysed by beta-ureidopropionase: KBP30_08775, KBP30_08790; beta-ureidopropionase / N-carbamoyl-L-amino-acid hydrolase: KBP30_24265.

Guanine ribonucleotide biosynthesis, IMP => GDP,GTP (module M00050, partly present)
1. IMP <=> Xanthosine 5'-phosphate. Reaction R01130.
2. Xanthosine 5'-phosphate <=> GMP. ATP + Xanthosine 5'-phosphate + Ammonia <=> AMP + Diphosphate + GMP (R01230, EC 6.3.5.2). Catalysed by GMP synthase (glutamine-hydrolysing): guaA (KBP30_17100). Alternatively: ATP + Xanthosine 5'-phosphate + L-Glutamine + H2O <=> AMP + Diphosphate + GMP + L-Glutamate (R01231, EC 6.3.5.2). Catalysed by GMP synthase (glutamine-hydrolysing): guaA.
3. GMP <=> GDP. ATP + GMP <=> ADP + GDP (R00332, EC 2.7.4.8). Catalysed by guanylate kinase: gmk (KBP30_32935).
4. GDP <=> GTP. ATP + GDP <=> ADP + GTP (R00330, EC 2.7.4.6). Catalysed by nucleoside-diphosphate kinase: ndk.

Deoxyribonucleotide biosynthesis, ADP/GDP/CDP/UDP => dATP/dGTP/dCTP/dUTP (module M00053, partly present)
1. ADP <=> dADP. Reaction R02017.
2. dADP <=> dATP. ATP + dADP <=> ADP + dATP (R01137, EC 2.7.4.6). Catalysed by nucleoside-diphosphate kinase: ndk.
3. New starting compound: GDP <=> dGDP. Reaction R02019.
4. dGDP <=> dGTP. ATP + dGDP <=> ADP + dGTP (R01857, EC 2.7.4.6). Catalysed by nucleoside-diphosphate kinase: ndk.
5. New starting compound: CDP <=> dCDP. Reaction R02024.
6. dCDP <=> dCTP. ATP + dCDP <=> ADP + dCTP (R02326, EC 2.7.4.6). Catalysed by nucleoside-diphosphate kinase: ndk.
7. New starting compound: UDP <=> dUDP. Reaction R02018.
8. dUDP <=> dUTP. Reaction R02331 (ndk), as in step 2 of module M00938.

NAD biosynthesis, aspartate => quinolinate => NAD (module M00115, partly present)
1. L-Aspartate <=> Iminoaspartate. L-Aspartate + Oxygen <=> Iminoaspartate + Hydrogen peroxide (R00481, EC 1.4.3.16). Catalysed by L-aspartate oxidase: KBP30_18750.
2. Iminoaspartate <=> Quinolinate. Quinolinate + 2 H2O + Orthophosphate <=> Iminoaspartate + Glycerone phosphate (R04292, EC 2.5.1.72). Catalysed by quinolinate synthase: nadA (KBP30_28915).
3. Quinolinate <=> Nicotinate D-ribonucleotide. Nicotinate D-ribonucleotide + Diphosphate + CO2 <=> Quinolinate + 5-Phospho-alpha-D-ribose 1-diphosphate (R03348, EC 2.4.2.19). Catalysed by nicotinate-nucleotide pyrophosphorylase (carboxylating): nadC (KBP30_18745).
4. Nicotinate D-ribonucleotide <=> Deamino-NAD+. ATP + Nicotinate D-ribonucleotide <=> Diphosphate + Deamino-NAD+ (R03005, EC 2.7.7.18). Catalysed by nicotinate-nucleotide adenylyltransferase: nadD (KBP30_26655).
5. Deamino-NAD+ <=> NAD+. Reaction R00189 or R00257.

Phenylalanine biosynthesis, chorismate => phenylpyruvate => phenylalanine (module M00024, partly present)
1. Chorismate <=> Prephenate (R01715, EC 5.4.99.5). Catalysed by chorismate mutase: aroH (KBP30_31290).
2. Prephenate <=> Phenylpyruvate. Prephenate <=> Phenylpyruvate + H2O + CO2 (R01373, EC 4.2.1.51). Catalysed by prephenate dehydratase: pheA (KBP30_20490).
3. Phenylpyruvate <=> L-Phenylalanine. L-Phenylalanine + 2-Oxoglutarate <=> Phenylpyruvate + L-Glutamate (R00694, EC 2.6.1.1, 2.6.1.9). Catalysed by aspartate aminotransferase: KBP30_09645, KBP30_17615; histidinol-phosphate aminotransferase: KBP30_03725, hisC, KBP30_29470, cobC.

Tyrosine biosynthesis, chorismate => HPP => tyrosine (module M00025, partly present)
1. Chorismate <=> Prephenate. Reaction R01715 (aroH), as in step 1 of module M00024.
2. Prephenate <=> 3-(4-Hydroxyphenyl)pyruvate. Prephenate + NAD+ <=> 3-(4-Hydroxyphenyl)pyruvate + CO2 + NADH + H+ (R01728, EC 1.3.1.12). Catalysed by prephenate dehydrogenase: KBP30_09975, KBP30_31295.
3. 3-(4-Hydroxyphenyl)pyruvate <=> L-Tyrosine. L-Tyrosine + 2-Oxoglutarate <=> 3-(4-Hydroxyphenyl)pyruvate + L-Glutamate (R00734, EC 2.6.1.1, 2.6.1.9). Catalysed by aspartate aminotransferase: KBP30_09645, KBP30_17615; histidinol-phosphate aminotransferase: KBP30_03725, hisC, KBP30_29470, cobC.

Methionine degradation (module M00035, partly present)
1. L-Methionine <=> S-Adenosyl-L-methionine. Orthophosphate + Diphosphate + S-Adenosyl-L-methionine <=> ATP + L-Methionine + H2O (R00177, EC 2.5.1.6). Catalysed by S-adenosylmethionine synthetase: metK (KBP30_03720), metK (KBP30_10000), metK (KBP30_32950).
2. S-Adenosyl-L-methionine <=> S-Adenosyl-L-homocysteine. S-Adenosyl-L-methionine + DNA cytosine <=> S-Adenosyl-L-homocysteine + 5-Methylcytosine in DNA (R04858, EC 2.1.1.37). Catalysed by DNA (cytosine-5)-methyltransferase 1: KBP30_14285.
3. S-Adenosyl-L-homocysteine <=> L-Homocysteine. S-Adenosyl-L-homocysteine + H2O <=> Adenosine + L-Homocysteine (R00192, EC 3.13.2.1). Catalysed by adenosylhomocysteinase: ahcY (KBP30_24510).
4. L-Serine + L-Homocysteine <=> L-Cystathionine. Reaction R01290.

Menaquinone biosynthesis, modified futalosine pathway (module M00931, partly present)
1. Chorismate <=> 3-[(1-Carboxyvinyl)oxy]benzoate. Chorismate <=> 3-[(1-Carboxyvinyl)oxy]benzoate + H2O (R10666, EC 4.2.1.151). Catalysed by chorismate dehydratase: KBP30_18045.
2. 3-[(1-Carboxyvinyl)oxy]benzoate <=> 6-Amino-6-deoxyfutalosine. S-Adenosyl-L-methionine + 3-[(1-Carboxyvinyl)oxy]benzoate + H2O <=> 6-Amino-6-deoxyfutalosine + L-Methionine + HCO3- (R10667, EC 2.5.1.120). Catalysed by aminodeoxyfutalosine synthase: mqnE (KBP30_18145).
3. 6-Amino-6-deoxyfutalosine <=> Dehypoxanthine futalosine. Reaction R10668.
4. Dehypoxanthine futalosine <=> Cyclic dehypoxanthine futalosine. Dehypoxanthine futalosine + S-Adenosyl-L-methionine <=> Cyclic dehypoxanthine futalosine + 5'-Deoxyadenosine + L-Methionine (R08588, EC 1.21.98.1). Catalysed by cyclic dehypoxanthinyl futalosine synthase: mqnC (KBP30_18030).
5. Cyclic dehypoxanthine futalosine <=> 1,4-Dihydroxy-6-naphthoate. Reaction R08589.

Thiamine salvage pathway, HMP/HET => TMP (module M00899, partly present)
1. 5-(2-Hydroxyethyl)-4-methylthiazole <=> 4-Methyl-5-(2-phosphooxyethyl)thiazole. Reaction R04448.
2. New starting compound: 4-Amino-5-hydroxymethyl-2-methylpyrimidine <=> 4-Amino-2-methyl-5-(phosphooxymethyl)pyrimidine. ATP + 4-Amino-5-hydroxymethyl-2-methylpyrimidine <=> ADP + 4-Amino-2-methyl-5-(phosphooxymethyl)pyrimidine (R03471, EC 2.7.1.49). Catalysed by hydroxymethylpyrimidine/phosphomethylpyrimidine kinase: thiD.
3. 4-Amino-2-methyl-5-(phosphooxymethyl)pyrimidine <=> 4-Amino-5-hydroxymethyl-2-methylpyrimidine diphosphate. Reaction R04509 (thiD), as in step 7 of module M00895.
4. 4-Amino-5-hydroxymethyl-2-methylpyrimidine diphosphate + 4-Methyl-5-(2-phosphooxyethyl)thiazole <=> Thiamin monophosphate. 4-Amino-5-hydroxymethyl-2-methylpyrimidine diphosphate + 4-Methyl-5-(2-phosphooxyethyl)thiazole <=> Diphosphate + Thiamin monophosphate (R03223, EC 2.5.1.3). Catalysed by thiamine-phosphate pyrophosphorylase: thiE.

Ergothioneine biosynthesis, bacteria, histidine => ergothioneine (module M01062, partly present)
1. L-Glutamate + L-Cysteine <=> gamma-L-Glutamyl-L-cysteine. Reaction R00894.
2. New starting compound: L-Histidine <=> Hercynine. L-Histidine + 3 S-Adenosyl-L-methionine + H+ <=> Hercynine + 3 S-Adenosyl-L-homocysteine (R01169, EC 2.1.1.44). Catalysed by L-histidine Nalpha-methyltransferase: egtD (KBP30_06280).
3. gamma-L-Glutamyl-L-cysteine + Hercynine <=> gamma-L-Glutamyl-S-(hercyn-2-yl)-L-cysteine S-oxide. Hercynine + gamma-L-Glutamyl-L-cysteine + Oxygen <=> gamma-L-Glutamyl-S-(hercyn-2-yl)-L-cysteine S-oxide + H2O (R11013, EC 1.14.99.50). Catalysed by gamma-glutamyl hercynylcysteine S-oxide synthase: egtB (KBP30_06270).
4. gamma-L-Glutamyl-S-(hercyn-2-yl)-L-cysteine S-oxide <=> S-(Hercyn-2-yl)-L-cysteine S-oxide. gamma-L-Glutamyl-S-(hercyn-2-yl)-L-cysteine S-oxide + H2O <=> S-(Hercyn-2-yl)-L-cysteine S-oxide + L-Glutamate (R11021, EC 3.5.1.118). Catalysed by gamma-glutamyl hercynylcysteine S-oxide hydrolase: egtC (KBP30_06275).
5. S-(Hercyn-2-yl)-L-cysteine S-oxide <=> Ergothioneine. Reaction R11023.

Polyamine biosynthesis, arginine => agmatine => putrescine => spermidine (module M00133, partly present)
1. L-Arginine <=> Agmatine. L-Arginine <=> Agmatine + CO2 (R00566, EC 4.1.1.19). Catalysed by arginine decarboxylase: KBP30_28515; arginine decarboxylase: KBP30_04820.
2. Agmatine <=> Putrescine. Reaction R01157.
3. New starting compound: S-Adenosyl-L-methionine <=> S-Adenosylmethioninamine. Reaction R00178.
4. S-Adenosylmethioninamine + Putrescine <=> Spermidine. S-Adenosylmethioninamine + Putrescine <=> 5'-Methylthioadenosine + Spermidine (R01920, EC 2.5.1.16). Catalysed by spermidine synthase: KBP30_22125.

Further reactions
Acetyl-[acyl-carrier protein] + Malonyl-[acyl-carrier protein] <=> Acetoacetyl-[acp]. Acetyl-[acyl-carrier protein] + Malonyl-[acyl-carrier protein] <=> Acetoacetyl-[acp] + CO2 + Acyl-carrier protein (R04355, EC 2.3.1.179). Catalysed by 3-oxoacyl-[acyl-carrier-protein] synthase II: KBP30_21280.
Acetoacetyl-[acp] <=> (3R)-3-Hydroxybutanoyl-[acyl-carrier protein]. (3R)-3-Hydroxybutanoyl-[acyl-carrier protein] + NADP+ <=> Acetoacetyl-[acp] + NADPH + H+ (R04533, EC 1.1.1.100). Catalysed by 3-oxoacyl-[acyl-carrier protein] reductase: fabG (KBP30_31020), fabG (KBP30_33685).
Butyryl-[acp] + Malonyl-[acyl-carrier protein] <=> 3-Oxohexanoyl-[acp]. Butyryl-[acp] + Malonyl-[acyl-carrier protein] <=> 3-Oxohexanoyl-[acp] + CO2 + Acyl-carrier protein (R04952, EC 2.3.1.179). Catalysed by 3-oxoacyl-[acyl-carrier-protein] synthase II: KBP30_21280.
3-Oxohexanoyl-[acp] <=> (3R)-3-Hydroxyhexanoyl-[acyl-carrier protein]. (3R)-3-Hydroxyhexanoyl-[acyl-carrier protein] + NADP+ <=> 3-Oxohexanoyl-[acp] + NADPH + H+ (R04953, EC 1.1.1.100). Catalysed by 3-oxoacyl-[acyl-carrier protein] reductase: fabG.
Hexanoyl-[acp] + Malonyl-[acyl-carrier protein] <=> 3-Oxooctanoyl-[acp]. Hexanoyl-[acp] + Malonyl-[acyl-carrier protein] <=> 3-Oxooctanoyl-[acp] + CO2 + Acyl-carrier protein (R04957, EC 2.3.1.179). Catalysed by 3-oxoacyl-[acyl-carrier-protein] synthase II: KBP30_21280.
3-Oxooctanoyl-[acp] <=> (3R)-3-Hydroxyoctanoyl-[acyl-carrier protein]. (3R)-3-Hydroxyoctanoyl-[acyl-carrier protein] + NADP+ <=> 3-Oxooctanoyl-[acp] + NADPH + H+ (R04536, EC 1.1.1.100). Catalysed by 3-oxoacyl-[acyl-carrier protein] reductase: fabG.
Octanoyl-[acp] + Malonyl-[acyl-carrier protein] <=> 3-Oxodecanoyl-[acp]. Octanoyl-[acp] + Malonyl-[acyl-carrier protein] <=> 3-Oxodecanoyl-[acp] + CO2 + Acyl-carrier protein (R04960, EC 2.3.1.179). Catalysed by 3-oxoacyl-[acyl-carrier-protein] synthase II: KBP30_21280.
3-Oxodecanoyl-[acp] <=> (3R)-3-Hydroxydecanoyl-[acyl-carrier protein]. (3R)-3-Hydroxydecanoyl-[acyl-carrier protein] + NADP+ <=> 3-Oxodecanoyl-[acp] + NADPH (R04534, EC 1.1.1.100). Catalysed by 3-oxoacyl-[acyl-carrier protein] reductase: fabG.
Decanoyl-[acp] + Malonyl-[acyl-carrier protein] <=> 3-Oxododecanoyl-[acp]. Decanoyl-[acp] + Malonyl-[acyl-carrier protein] <=> 3-Oxododecanoyl-[acp] + CO2 + Acyl-carrier protein (R04963, EC 2.3.1.179). Catalysed by 3-oxoacyl-[acyl-carrier-protein] synthase II: KBP30_21280.
3-Oxododecanoyl-[acp] <=> (3R)-3-Hydroxydodecanoyl-[acyl-carrier protein]. (3R)-3-Hydroxydodecanoyl-[acyl-carrier protein] + NADP+ <=> 3-Oxododecanoyl-[acp] + NADPH + H+ (R04964, EC 1.1.1.100). Catalysed by 3-oxoacyl-[acyl-carrier protein] reductase: fabG.
Dodecanoyl-[acyl-carrier protein] + Malonyl-[acyl-carrier protein] <=> 3-Oxotetradecanoyl-[acp]. Dodecanoyl-[acyl-carrier protein] + Malonyl-[acyl-carrier protein] <=> 3-Oxotetradecanoyl-[acp] + CO2 + Acyl-carrier protein (R04726, EC 2.3.1.179). Catalysed by 3-oxoacyl-[acyl-carrier-protein] synthase II: KBP30_21280.
3-Oxotetradecanoyl-[acp] <=> (3R)-3-Hydroxytetradecanoyl-[acyl-carrier protein]. (3R)-3-Hydroxytetradecanoyl-[acyl-carrier protein] + NADP+ <=> 3-Oxotetradecanoyl-[acp] + NADPH + H+ (R04566, EC 1.1.1.100). Catalysed by 3-oxoacyl-[acyl-carrier protein] reductase: fabG.
Tetradecanoyl-[acp] + Malonyl-[acyl-carrier protein] <=> 3-Oxohexadecanoyl-[acp]. Tetradecanoyl-[acp] + Malonyl-[acyl-carrier protein] <=> 3-Oxohexadecanoyl-[acp] + CO2 + Acyl-carrier protein (R04968, EC 2.3.1.179). Catalysed by 3-oxoacyl-[acyl-carrier-protein] synthase II: KBP30_21280.
3-Oxohexadecanoyl-[acp] <=> (3R)-3-Hydroxypalmitoyl-[acyl-carrier protein]. (3R)-3-Hydroxypalmitoyl-[acyl-carrier protein] + NADP+ <=> 3-Oxohexadecanoyl-[acp] + NADPH + H+ (R04543, EC 1.1.1.100). Catalysed by 3-oxoacyl-[acyl-carrier protein] reductase: fabG.
Acetyl-CoA <=> Malonyl-CoA. ATP + Acetyl-CoA + HCO3- <=> ADP + Orthophosphate + Malonyl-CoA (R00742, EC 6.4.1.2). Catalysed by acetyl-CoA/propionyl-CoA/long-chain acyl-CoA carboxylase, biotin carboxylase, biotin carboxyl carrier protein: KBP30_16430, KBP30_30385.
3-Hydroxypropionyl-CoA <=> Propenoyl-CoA. 3-Hydroxypropionyl-CoA <=> Propenoyl-CoA + H2O (R03045, EC 4.2.1.17). Catalysed by enoyl-CoA hydratase: KBP30_13680; 3-hydroxyacyl-CoA dehydrogenase / enoyl-CoA hydratase / 3-hydroxybutyryl-CoA epimerase: KBP30_07695.
Malonyl-CoA <=> 3,5,7,9,11,13,15-Heptaoxo-hexadecanoyl-[acp]. 8 Malonyl-CoA + Acyl-carrier protein <=> 3,5,7,9,11,13,15-Heptaoxo-hexadecanoyl-[acp] + 8 CO2 + 8 CoA (R09258, EC 2.3.1.-). Catalysed by minimal PKS acyl carrier protein: KBP30_01665.
3,5,7,9,11,13,15-Heptaoxo-hexadecanoyl-[acp] <=> 7,9,12-Octaketide intermediate 1 (R09259). Catalysed by minimal PKS acyl carrier protein: KBP30_01665.
Malonamoyl-[acyl-carrier protein] + Malonyl-CoA <=> 18-Carbamoyl-3,5,7,9,11,13,15,17-octaoxooctadecanoyl-[acp]. Malonamoyl-[acyl-carrier protein] + 8 Malonyl-CoA <=> 18-Carbamoyl-3,5,7,9,11,13,15,17-octaoxooctadecanoyl-[acp] + 8 CO2 + 8 CoA (R11516, EC 2.3.1.260). Catalysed by minimal PKS acyl carrier protein: KBP30_01665.
Malonyl-CoA <=> 3,5,7,9,11,13,15,17,19-Nonaoxo-eicosanoyl-[acp]. 10 Malonyl-CoA + Acyl-carrier protein <=> 3,5,7,9,11,13,15,17,19-Nonaoxo-eicosanoyl-[acp] + 10 CO2 + 10 CoA (R06643, EC 2.3.1.235, 2.3.1.-). Catalysed by minimal PKS acyl carrier protein: KBP30_01665.
Long-chain trans-2-enoyl-[acyl-carrier protein] => Long-chain acyl-[acyl-carrier protein]. Long-chain acyl-[acyl-carrier protein] + NAD+ <=> Long-chain trans-2-enoyl-[acyl-carrier protein] + NADH + H+ (R13261, EC 1.3.1.118). Catalysed by meromycolic acid enoyl-[acyl-carrier protein] reductase: fabI (KBP30_31025).
Very-long-chain trans-2-enoyl-[acyl-carrier protein] => Very-long-chain acyl-[acyl-carrier protein]. Very-long-chain acyl-[acyl-carrier protein] + NAD+ <=> Very-long-chain trans-2-enoyl-[acyl-carrier protein] + NADH + H+ (R13265, EC 1.3.1.118). Catalysed by meromycolic acid enoyl-[acyl-carrier protein] reductase: fabI.
Ultra-long-chain mono-unsaturated trans-2-enoyl-[acyl-carrier protein] <=> Ultra-long-chain mono-unsaturated acyl-[acyl-carrier protein]. Ultra-long-chain mono-unsaturated acyl-[acyl-carrier protein] + NAD+ <=> Ultra-long-chain mono-unsaturated trans-2-enoyl-[acyl-carrier protein] + NADH + H+ (R13269, EC 1.3.1.118). Catalysed by meromycolic acid enoyl-[acyl-carrier protein] reductase: fabI.
Ultra-long-chain di-unsaturated trans-2-enoyl-[acyl-carrier protein] <=> Ultra-long-chain di-unsaturated acyl-[acyl-carrier protein]. Ultra-long-chain di-unsaturated acyl-[acyl-carrier protein] + NAD+ <=> Ultra-long-chain di-unsaturated trans-2-enoyl-[acyl-carrier protein] + NADH + H+ (R13273, EC 1.3.1.118). Catalysed by meromycolic acid enoyl-[acyl-carrier protein] reductase: fabI.
OPC8-CoA <=> trans-2-Enoyl-OPC8-CoA. OPC8-CoA + FAD <=> trans-2-Enoyl-OPC8-CoA + FADH2 (R07888, EC 1.3.3.6). Catalysed by acyl-CoA oxidase: KBP30_00300, KBP30_41305.
3-Oxo-OPC8-CoA <=> OPC6-CoA. OPC6-CoA + Acetyl-CoA <=> CoA + 3-Oxo-OPC8-CoA (R07891, EC 2.3.1.16). Catalysed by acetyl-CoA acyltransferase: KBP30_11020.
OPC6-CoA <=> trans-2-Enoyl-OPC6-CoA. OPC6-CoA + FAD <=> trans-2-Enoyl-OPC6-CoA + FADH2 (R07892, EC 1.3.3.6). Catalysed by acyl-CoA oxidase: KBP30_00300, KBP30_41305.
3-Oxo-OPC6-CoA <=> OPC4-CoA. OPC4-CoA + Acetyl-CoA <=> CoA + 3-Oxo-OPC6-CoA (R07895, EC 2.3.1.16). Catalysed by acetyl-CoA acyltransferase: KBP30_11020.
OPC4-CoA <=> trans-2-Enoyl-OPC4-CoA. OPC4-CoA + FAD <=> trans-2-Enoyl-OPC4-CoA + FADH2 (R07896, EC 1.3.3.6). Catalysed by acyl-CoA oxidase: KBP30_00300, KBP30_41305.
3-Oxo-OPC4-CoA <=> (+)-7-Isojasmonic acid CoA. (+)-7-Isojasmonic acid CoA + Acetyl-CoA <=> CoA + 3-Oxo-OPC4-CoA (R07899, EC 2.3.1.16). Catalysed by acetyl-CoA acyltransferase: KBP30_11020.
2-Oxoglutarate + Acetyl-CoA <=> (R)-2-Hydroxybutane-1,2,4-tricarboxylate. Acetyl-CoA + H2O + 2-Oxoglutarate <=> (R)-2-Hydroxybutane-1,2,4-tricarboxylate + CoA (R00271, EC 2.3.3.14). Catalysed by homocitrate synthase NifV: KBP30_09700.
(2S)-Ethylmalonyl-CoA <=> (2R)-Ethylmalonyl-CoA (R09979, EC 5.1.99.1). Catalysed by methylmalonyl-CoA/ethylmalonyl-CoA epimerase: mce.
2-Oxoglutarate <=> L-Glutamate. L-Glutamate + NADP+ + H2O <=> 2-Oxoglutarate + Ammonia + NADPH + H+ (R00248, EC 1.4.1.13, 1.4.1.3). Catalysed by glutamate dehydrogenase (NAD(P)+): KBP30_09670; glutamate synthase (NADPH) large chain: gltB (KBP30_29615); glutamate synthase (NADPH) small chain: KBP30_29620, KBP30_29940.
L-Glutamate <=> L-threo-3-Methylaspartate. L-threo-3-Methylaspartate <=> L-Glutamate (R00262, EC 5.4.99.1). Catalysed by methylaspartate mutase epsilon subunit: KBP30_02730.
